Triacylglycerol Degradation TG(18:1(9Z)/18:3(6Z,9Z,12Z)/18:1(9Z)) (SMP0012818, PW013681)

Organism: Arabidopsis thaliana
Category: Metabolite Pathway / Metabolic

Reactions and transport
1. Water + TG(18:1(9Z)/18:3(6Z,9Z,12Z)/18:1(9Z)) => Oleic acid + Hydrogen Ion + DG(18:1(9Z)/18:3(6Z,9Z,12Z)/0:0); enzyme: triacylglycerol lipase (SDP1); EC 3.1.1.3
2. Water + DG(18:1(9Z)/18:3(6Z,9Z,12Z)/0:0) => MG(0:0/18:3(6Z,9Z,12Z)/0:0) + Oleic acid + Hydrogen Ion; enzyme: diglyceride lipase (?); EC 3.1.1.34/3.1.1.79
3. MG(0:0/18:3(6Z,9Z,12Z)/0:0) => MG(18:3(6Z,9Z,12Z)/0:0/0:0); spontaneous
4. Water + MG(18:3(6Z,9Z,12Z)/0:0/0:0) => Glycerol + Gamma-Linolenic acid + Hydrogen Ion; enzyme: acylhydrolase (DSEL); EC 3.1.1.23
5. Glycerol + Adenosine triphosphate <=> Adenosine diphosphate + Hydrogen Ion + Glycerol 3-phosphate; enzyme: glycerol kinase (NHO1); EC 2.7.1.30
6. Transport: Glycerol 3-phosphate [Cytosol] => Glycerol 3-phosphate [Mitochondrial Inner Membrane]; transporter: glycerol 3-phosphate transporter (?)
7. Glycerol 3-phosphate + an electron-transfer quinone => Glycerone phosphate + electron-transfer quinol; enzyme: glycerol-3-phosphate dehydrogenase (SDP6); EC 1.1.5.3

Linked pathways
diacylglycerol and triacylglycerol biosynthesis via TG(18:1(9Z)/18:3(6Z,9Z,12Z)/18:1(9Z))

Proteins
glycerol kinase (NHO1, Q9M8L4); acylhydrolase (DSEL, O49523); glycerol 3-phosphate transporter (?, Z0Z000); glycerol-3-phosphate dehydrogenase (SDP6, Q9SS48); diglyceride lipase (?, Z0Z000); triacylglycerol lipase (SDP1, Q9LZA6)

Metabolites
Adenosine diphosphate; Adenosine triphosphate; DG(18:1(9Z)/18:3(6Z,9Z,12Z)/0:0); Gamma-Linolenic acid; Glycerol; Glycerol 3-phosphate; Glycerone phosphate; Hydrogen Ion; MG(0:0/18:3(6Z,9Z,12Z)/0:0); MG(18:3(6Z,9Z,12Z)/0:0/0:0); Oleic acid; TG(18:1(9Z)/18:3(6Z,9Z,12Z)/18:1(9Z)); Water; an electron-transfer quinone; electron-transfer quinol

Summary
In higher plants, the primary seed storage reserve is triacylglycerol rather than carbohydrates. Thus, triacylglycerol degradation is an important pathway from which plants obtain energy for growth. First, triacylglycerol lipase, an enzyme localized to the oil body (storage vacuole) membrane, catalyzes the conversion of a triglyceride into a 1,2-diglyceride. Second, the predicted enzyme diglyceride lipase (coloured orange in the image) is theorized to catalyze the conversion of a 1,2-diglyceride iinto a 2-acylglycerol. Third, a 2-acylglycerol is spontaneously converted into a 1-monoglyceride. Fourth, acylhydrolase catalyzes the conversion of a 1-monoglyceride into glycerol. Fifth, glycerol kinase catalyzes the conversion of glycerol into glycerol 3-phosphate. Sixth, glycerol-3-phosphate dehydrogenase (coloured dark green in the image), localized to the mitochondrial inner membrane, catalyzes the conversion of glycerol 3-phosphate into glycerone phosphate.

References
PMID 22303259, PMID 21477884, PMID 14756771, PMID 12586344, PMID 11130712, PMID 27862469, PMID 11130713